# Metabolic pathways - Scleropages formosus (Asian bonytongue) (part 4 of 13)
KEGG pathway sfm01100
Organism: Scleropages formosus (Asian bonytongue) (Eukaryotes > Animals > Fishes > other Teleostei)
Derived from the reference map by orthology, which does not show that the pathway is active here.

Urea cycle (module M00029, complete in this genome):
2) Carbamoyl phosphate + L-Ornithine <=> L-Citrulline. Carbamoyl phosphate + L-Ornithine <=> Orthophosphate + L-Citrulline (R01398, EC 2.1.3.3). Catalysed by ornithine carbamoyltransferase: otc (108933111).
3) L-Citrulline + L-Aspartate <=> N-(L-Arginino)succinate. ATP + L-Citrulline + L-Aspartate <=> AMP + Diphosphate + N-(L-Arginino)succinate (R01954, EC 6.3.4.5). Catalysed by argininosuccinate synthase: ass1 (108922577).
4) N-(L-Arginino)succinate <=> L-Arginine + Fumarate. N-(L-Arginino)succinate <=> Fumarate + L-Arginine (R01086, EC 4.3.2.1). Catalysed by argininosuccinate lyase: asl (108921259), 114910408.
5) L-Arginine <=> L-Ornithine + Urea. L-Arginine + H2O <=> L-Ornithine + Urea (R00551, EC 3.5.3.1). Catalysed by arginase: arg2 (108919342), arg1 (108939655).

Guanine ribonucleotide biosynthesis, IMP => GDP,GTP (module M00050, complete in this genome):
1) IMP <=> Xanthosine 5'-phosphate. IMP + NAD+ + H2O <=> Xanthosine 5'-phosphate + NADH + H+ (R01130, EC 1.1.1.205). Catalysed by IMP dehydrogenase: 108918784, impdh1b (108936600), impdh2 (108940219).
2) Xanthosine 5'-phosphate <=> GMP. ATP + Xanthosine 5'-phosphate + Ammonia <=> AMP + Diphosphate + GMP (R01230, EC 6.3.5.2). Catalysed by GMP synthase (glutamine-hydrolysing): gmps (108924616). Alternatively: ATP + Xanthosine 5'-phosphate + L-Glutamine + H2O <=> AMP + Diphosphate + GMP + L-Glutamate (R01231, EC 6.3.5.2). Catalysed by GMP synthase (glutamine-hydrolysing): gmps.
3) GMP <=> GDP. ATP + GMP <=> ADP + GDP (R00332, EC 2.7.4.8). Catalysed by guanylate kinase: guk1a (108937674), guk1b (108939732).
4) GDP <=> GTP. ATP + GDP <=> ADP + GTP (R00330, EC 2.7.4.6). Catalysed by nucleoside-diphosphate kinase: nme7, nme4, nme6, 108932941, nme2a, nme3; adenylate/nucleoside-diphosphate kinase: ak9.

Pyrimidine ribonucleotide biosynthesis, UMP => UDP/UTP,CDP/CTP (module M00052, complete in this genome):
1) UMP <=> UDP. ATP + UMP <=> ADP + UDP (R00158, EC 2.7.4.14). Catalysed by UMP-CMP kinase: cmpk1 (108919859); UMP-CMP kinase 2, mitochondrial: cmpk2 (108938120).
2) UDP <=> UTP. ATP + UDP <=> ADP + UTP (R00156, EC 2.7.4.6). Catalysed by nucleoside-diphosphate kinase: nme7, nme4, nme6, 108932941, nme2a, nme3; adenylate/nucleoside-diphosphate kinase: ak9.
3) UTP <=> CTP. ATP + UTP + Ammonia <=> ADP + Orthophosphate + CTP (R00571, EC 6.3.4.2). Catalysed by CTP synthase: ctps1 (108918049). Alternatively: ATP + UTP + L-Glutamine + H2O <=> ADP + Orthophosphate + CTP + L-Glutamate (R00573, EC 6.3.4.2). Catalysed by CTP synthase: ctps1.
4) CTP <=> CDP. ATP + CDP <=> ADP + CTP (R00570, EC 2.7.4.6). Catalysed by nucleoside-diphosphate kinase: nme7, nme4, nme6, 108932941, nme2a, nme3; adenylate/nucleoside-diphosphate kinase: ak9.

C1-unit interconversion, eukaryotes (module M00141, complete in this genome):
1) Tetrahydrofolate <=> 5,10-Methylenetetrahydrofolate. 5,10-Methylenetetrahydrofolate + Glycine + H2O <=> Tetrahydrofolate + L-Serine (R00945, EC 2.1.2.1). Catalysed by glycine hydroxymethyltransferase: shmt2 (108928362), shmt1 (108941554).
2) 5,10-Methylenetetrahydrofolate <=> 5,10-Methenyltetrahydrofolate. 5,10-Methylenetetrahydrofolate + NADP+ <=> 5,10-Methenyltetrahydrofolate + NADPH (R01220, EC 1.5.1.5). Catalysed by methylenetetrahydrofolate dehydrogenase (NADP+) / methenyltetrahydrofolate cyclohydrolase / formyltetrahydrofolate synthetase: mthfd1a (108919610). Alternatively: 5,10-Methylenetetrahydrofolate + NAD+ <=> 5,10-Methenyltetrahydrofolate + NADH (R01218, EC 1.5.1.15). Catalysed by methylenetetrahydrofolate dehydrogenase(NAD+) / 5,10-methenyltetrahydrofolate cyclohydrolase: mthfd2 (108934776), 108938600.
3) 5,10-Methenyltetrahydrofolate <=> 10-Formyltetrahydrofolate. 5,10-Methenyltetrahydrofolate + H2O <=> 10-Formyltetrahydrofolate + H+ (R01655, EC 3.5.4.9). Catalysed by methylenetetrahydrofolate dehydrogenase (NADP+) / methenyltetrahydrofolate cyclohydrolase / formyltetrahydrofolate synthetase: mthfd1a; methylenetetrahydrofolate dehydrogenase(NAD+) / 5,10-methenyltetrahydrofolate cyclohydrolase: mthfd2, 108938600.
4) 10-Formyltetrahydrofolate <=> Tetrahydrofolate. Tetrahydrofolate + Formate + ATP <=> ADP + Orthophosphate + 10-Formyltetrahydrofolate (R00943, EC 6.3.4.3). Catalysed by methylenetetrahydrofolate dehydrogenase (NADP+) / methenyltetrahydrofolate cyclohydrolase / formyltetrahydrofolate synthetase: mthfd1a; monofunctional C1-tetrahydrofolate synthase, mitochondrial: mthfd1l (108920486).

Sphingosine biosynthesis (module M00099, complete in this genome):
1) Palmitoyl-CoA <=> 3-Dehydrosphinganine. Palmitoyl-CoA + L-Serine <=> 3-Dehydrosphinganine + CoA + CO2 (R01281, EC 2.3.1.50). Catalysed by serine palmitoyltransferase: sptlc2a (108919642), sptlc2b (108922330), sptlc3 (108927136), sptlc1 (108929865).
2) 3-Dehydrosphinganine <=> Sphinganine. Sphinganine + NADP+ <=> 3-Dehydrosphinganine + NADPH + H+ (R02978, EC 1.1.1.102). Catalysed by 3-dehydrosphinganine reductase: kdsr (108937487).
3) Sphinganine <=> Dihydroceramide. Acyl-CoA + Sphinganine <=> CoA + Dihydroceramide (R06517, EC 2.3.1.291, 2.3.1.297, 2.3.1.298). Catalysed by sphingoid base N-palmitoyltransferase: 108920298, cers5 (108931341); very-long-chain ceramide synthase: cers2 (108925207); very-long-chain ceramide synthase / ultra-long-chain ceramide synthase: cers3a (108941195).
4) Dihydroceramide <=> N-Acylsphingosine. Dihydroceramide + 2 Ferrocytochrome b5 + Oxygen + 2 H+ <=> N-Acylsphingosine + 2 Ferricytochrome b5 + 2 H2O (R06519, EC 1.14.19.17). Catalysed by sphingolipid 4-desaturase/C4-monooxygenase: degs2 (108941515), degs1 (108942606).
5) N-Acylsphingosine <=> Sphingosine. N-Acylsphingosine + H2O <=> Fatty acid + Sphingosine (R01494, EC 3.5.1.23). Catalysed by alkaline ceramidase: acer2 (108938761); acid ceramidase: asah1b (108924408); neutral ceramidase: asah2 (108939518).

N-glycan precursor trimming (module M00073, complete in this genome):
1) (Glc)3 (GlcNAc)2 (Man)9 (Asn)1 <=> (Glc)2 (GlcNAc)2 (Man)9 (Asn)1. H2O + G00009 <=> beta-D-Glucose + G00171 (R05979, EC 3.2.1.106). Catalysed by mannosyl-oligosaccharide glucosidase: mogs (108924334).
2) (Glc)2 (GlcNAc)2 (Man)9 (Asn)1 <=> (Glc)1 (GlcNAc)2 (Man)9 (Asn)1. H2O + G00171 <=> D-Glucose + G00010 (R05980, EC 3.2.1.207). Catalysed by mannosyl-oligosaccharide alpha-1,3-glucosidase: 108920363, ganabb (108925479).
3) (Glc)1 (GlcNAc)2 (Man)9 (Asn)1 <=> (GlcNAc)2 (Man)9 (Asn)1. H2O + G00010 <=> D-Glucose + G00011 (R05981, EC 3.2.1.207). Catalysed by mannosyl-oligosaccharide alpha-1,3-glucosidase: 108920363, ganabb.
4) (GlcNAc)2 (Man)9 (Asn)1 <=> (GlcNAc)2 (Man)8 (Asn)1. H2O + G00011 <=> D-Mannose + G10694 (R06722, EC 3.2.1.209). Catalysed by endoplasmic reticulum Man9GlcNAc2 1,2-alpha-mannosidase: man1b1a (108922690), man1b1b (108938629).
5) (GlcNAc)2 (Man)8 (Asn)1 <=> (GlcNAc)2 (Man)5 (Asn)1. G10694 + 3 H2O <=> G00012 + 3 D-Mannose (R12479, EC 3.2.1.113). Catalysed by mannosyl-oligosaccharide alpha-1,2-mannosidase: 108919178, man1a2 (108926840), man1a1 (108928530), 108938572.

Keratan sulfate degradation (module M00079, complete in this genome):
1) Keratan sulfate <=> (Gal)2 (GlcNAc)2 (S)3. Reaction R07805. No gene is listed for this step.
2) (Gal)2 (GlcNAc)2 (S)3 <=> (Gal)2 (GlcNAc)2 (S)2. G01945 + H2O <=> G01977 + Sulfate (R07806, EC 3.1.6.4). Catalysed by N-acetylgalactosamine-6-sulfatase: galns (108934575).
3) (Gal)2 (GlcNAc)2 (S)2 <=> (Gal)1 (GlcNAc)2 (S)2. G01977 + H2O <=> G13073 + D-Galactose (R07807, EC 3.2.1.23). Catalysed by beta-galactosidase: glb1 (108940743).
4) (Gal)1 (GlcNAc)2 (S)2 <=> (Gal)1 (GlcNAc)2 (S)1. G13073 + H2O <=> G13074 + Sulfate (R07808, EC 3.1.6.14). Catalysed by N-acetylglucosamine-6-sulfatase: gnsa, gnsb.
5) (Gal)1 (GlcNAc)2 (S)1 <=> (Gal)1 (GlcNAc)1 (S)1. G13074 + H2O <=> G01391 + N-Acetyl-D-glucosamine (R07809, EC 3.2.1.52). Catalysed by hexosaminidase: hexb (108925107), hexa (108926576).
Alternative to steps 4-5: (Gal)1 (GlcNAc)2 (S)2 <=> (Gal)1 (GlcNAc)1 (S)1. G13073 + H2O <=> G01391 + N-Acetyl-D-glucosamine 6-sulfate (R07810, EC 3.2.1.52). Catalysed by hexosaminidase: hexb, hexa.

Tetrahydrobiopterin biosynthesis, GTP => BH4 (module M00842, complete in this genome):
1) GTP <=> Formamidopyrimidine nucleoside triphosphate. GTP + H2O <=> Formamidopyrimidine nucleoside triphosphate (R00428, EC 3.5.4.16). Catalysed by GTP cyclohydrolase IA: gch1 (108919374), gch2 (108931478), 108942626.
2) Formamidopyrimidine nucleoside triphosphate <=> 2,5-Diaminopyrimidine nucleoside triphosphate. Formamidopyrimidine nucleoside triphosphate + H2O <=> 2,5-Diaminopyrimidine nucleoside triphosphate + Formate (R05046, EC 3.5.4.16). Catalysed by GTP cyclohydrolase IA: gch1, gch2, 108942626.
3) 2,5-Diaminopyrimidine nucleoside triphosphate <=> 2,5-Diamino-6-(5'-triphosphoryl-3',4'-trihydroxy-2'-oxopentyl)-amino-4-oxopyrimidine (R05048, EC 3.5.4.16). Catalysed by GTP cyclohydrolase IA: gch1, gch2, 108942626.
4) 2,5-Diamino-6-(5'-triphosphoryl-3',4'-trihydroxy-2'-oxopentyl)-amino-4-oxopyrimidine <=> 7,8-Dihydroneopterin 3'-triphosphate. 7,8-Dihydroneopterin 3'-triphosphate + H2O <=> 2,5-Diamino-6-(5'-triphosphoryl-3',4'-trihydroxy-2'-oxopentyl)-amino-4-oxopyrimidine (R04639, EC 3.5.4.16). Catalysed by GTP cyclohydrolase IA: gch1, gch2, 108942626.
5) 7,8-Dihydroneopterin 3'-triphosphate <=> 6-Pyruvoyltetrahydropterin. 7,8-Dihydroneopterin 3'-triphosphate <=> 6-Pyruvoyltetrahydropterin + Triphosphate (R04286, EC 4.2.3.12). Catalysed by 6-pyruvoyltetrahydropterin/6-carboxytetrahydropterin synthase: pts (108939835).
6) 6-Pyruvoyltetrahydropterin <=> Tetrahydrobiopterin. Reaction R08208. No gene is listed for this step.

Molybdenum cofactor biosynthesis, GTP => molybdenum cofactor (module M00880, complete in this genome):
1) GTP <=> (8S)-3',8-Cyclo-7,8-dihydroguanosine 5'-triphosphate. GTP + S-Adenosyl-L-methionine + Reduced acceptor <=> (8S)-3',8-Cyclo-7,8-dihydroguanosine 5'-triphosphate + 5'-Deoxyadenosine + L-Methionine + Acceptor (R09394, EC 4.1.99.22). Catalysed by GTP 3',8-cyclase / cyclic pyranopterin monophosphate synthase: mocs1 (108939796).
2) (8S)-3',8-Cyclo-7,8-dihydroguanosine 5'-triphosphate <=> Precursor Z. (8S)-3',8-Cyclo-7,8-dihydroguanosine 5'-triphosphate + H2O <=> Precursor Z + Diphosphate (R11372, EC 4.6.1.17). Catalysed by GTP 3',8-cyclase / cyclic pyranopterin monophosphate synthase: mocs1.
3) Precursor Z <=> Molybdopterin. Precursor Z + 2 Thiocarboxy-[sulfur-carrier protein] <=> Molybdopterin + 2 Sulfur-carrier protein (R09395, EC 2.8.1.12). Catalysed by molybdopterin synthase catalytic subunit: 108925019.
4) Molybdopterin <=> Adenylated molybdopterin. ATP + Molybdopterin <=> Diphosphate + Adenylated molybdopterin (R09726, EC 2.7.7.75). Catalysed by gephyrin: gphnb (108924093).
5) Adenylated molybdopterin <=> Molybdoenzyme molybdenum cofactor. Adenylated molybdopterin + Molybdate <=> Molybdoenzyme molybdenum cofactor + AMP + H2O (R09735, EC 2.10.1.1). Catalysed by gephyrin: gphnb.

Guanine ribonucleotide degradation, GMP => Urate (module M00959, complete in this genome):
1) GMP <=> Guanosine. GMP + H2O <=> Guanosine + Orthophosphate (R01227, EC 3.1.3.5). Catalysed by 5'-nucleotidase: nt5c1ba, 108927135, 108929392, nt5m, nt5c2b, nt5c2l1, nt5c1aa, 108942264; 5'-nucleotidase: nt5e.
2) Guanosine <=> Guanine. Guanosine + Orthophosphate <=> Guanine + alpha-D-Ribose 1-phosphate (R02147, EC 2.4.2.1). Catalysed by purine-nucleoside phosphorylase: pnp4a, 108937886, 108937889; purine-nucleoside/S-methyl-5'-thioadenosine phosphorylase / adenosine deaminase: lacc1.
3) Guanine <=> Xanthine. Guanine + H2O <=> Xanthine + Ammonia (R01676, EC 3.5.4.3). Catalysed by guanine deaminase: gda (108939024).
4) Xanthine <=> Urate. Reaction R02103 (xdh), as in step 7 of module M00958. Alternatively: Reaction R02107 (xdh), as in step 7 of module M00958.

Thyroid hormone biosynthesis, tyrosine => triiodothyronine/thyroxine (module M00043, complete in this genome):
1) L-Tyrosine <=> 3-Iodo-L-tyrosine. Hydroiodic acid + 3-Iodo-L-tyrosine <=> Iodine + L-Tyrosine (R03539, EC 1.11.1.8). Catalysed by thyroid peroxidase: tpo (108942507).
2) 3-Iodo-L-tyrosine <=> 3,5-Diiodo-L-tyrosine. Hydroiodic acid + 3,5-Diiodo-L-tyrosine <=> 3-Iodo-L-tyrosine + Iodine (R03973, EC 1.11.1.8). Catalysed by thyroid peroxidase: tpo.
3) 3,5-Diiodo-L-tyrosine <=> Triiodothyronine. 3-Iodo-L-tyrosine + 3,5-Diiodo-L-tyrosine + Hydrogen peroxide <=> Triiodothyronine + Dehydroalanine + 2 H2O (R03953, EC 1.11.1.8). Catalysed by thyroid peroxidase: tpo.
4) From the product of step 2: 3,5-Diiodo-L-tyrosine <=> Thyroxine. 2 3,5-Diiodo-L-tyrosine + Hydrogen peroxide <=> Thyroxine + Dehydroalanine + 2 H2O (R03208, EC 1.11.1.8). Catalysed by thyroid peroxidase: tpo.

Methionine degradation (module M00035, complete in this genome):
1) L-Methionine <=> S-Adenosyl-L-methionine. Reaction R00177 (108924857, mat2al, mat2ab, mat2b), as in step 1 of module M00034.
2) S-Adenosyl-L-methionine <=> S-Adenosyl-L-homocysteine. S-Adenosyl-L-methionine + DNA cytosine <=> S-Adenosyl-L-homocysteine + 5-Methylcytosine in DNA (R04858, EC 2.1.1.37). Catalysed by DNA (cytosine-5)-methyltransferase 1: dnmt1 (108935871); DNA (cytosine-5)-methyltransferase 3: 108922141, dnmt3ab (108929284).
3) S-Adenosyl-L-homocysteine <=> L-Homocysteine. S-Adenosyl-L-homocysteine + H2O <=> Adenosine + L-Homocysteine (R00192, EC 3.13.2.1). Catalysed by adenosylhomocysteinase: 108920985, ahcyl1 (108923281), ahcy (108928400), 108931661, 108933793.
4) L-Serine + L-Homocysteine <=> L-Cystathionine. L-Serine + L-Homocysteine <=> L-Cystathionine + H2O (R01290, EC 4.2.1.22). Catalysed by cystathionine beta-synthase: 108920076, cbs (108933121).

Adenine ribonucleotide biosynthesis, IMP => ADP,ATP (module M00049, complete in this genome):
1) IMP <=> N6-(1,2-Dicarboxyethyl)-AMP. GTP + IMP + L-Aspartate <=> GDP + Orthophosphate + N6-(1,2-Dicarboxyethyl)-AMP (R01135, EC 6.3.4.4). Catalysed by adenylosuccinate synthase: adss1 (108919339), adss2l (108925450), adss2 (108932846).
2) N6-(1,2-Dicarboxyethyl)-AMP <=> AMP. N6-(1,2-Dicarboxyethyl)-AMP <=> Fumarate + AMP (R01083, EC 4.3.2.2). Catalysed by adenylosuccinate lyase: adsl.
3) AMP => ADP. ATP + AMP <=> 2 ADP (R00127, EC 2.7.4.3). Catalysed by adenylate kinase: ak5 (108923814), 108927182, ak1 (108927218), 108938634; adenylate kinase: ak6 (108938971); adenylate/nucleoside-diphosphate kinase: ak9. Alternatively: Nucleoside triphosphate + AMP <=> NDP + ADP (R00333, EC 2.7.4.10). Catalysed by nucleoside-triphosphate--adenylate kinase: ak3 (108932610).
4) ADP <=> ATP. ATP + NDP <=> ADP + Nucleoside triphosphate (R00331, EC 2.7.4.6). Catalysed by nucleoside-diphosphate kinase: nme7, nme4, nme6, 108932941, nme2a, nme3; adenylate/nucleoside-diphosphate kinase: ak9.

Inositol phosphate metabolism, PI=> PIP2 => Ins(1,4,5)P3 => Ins(1,3,4,5)P4 (module M00130, complete in this genome):
1) 1-Phosphatidyl-D-myo-inositol <=> 1-Phosphatidyl-1D-myo-inositol 4-phosphate. ATP + 1-Phosphatidyl-D-myo-inositol <=> ADP + 1-Phosphatidyl-1D-myo-inositol 4-phosphate (R03361, EC 2.7.1.67). Catalysed by phosphatidylinositol 4-kinase A: pi4kab (108920159), 108934629; phosphatidylinositol 4-kinase type 2: pi4k2b (108925703), pi4k2a (108933540), 108942648; phosphatidylinositol 4-kinase B: 108938895, pi4kb (108941858).
2) 1-Phosphatidyl-1D-myo-inositol 4-phosphate <=> 1-Phosphatidyl-D-myo-inositol 4,5-bisphosphate. ATP + 1-Phosphatidyl-1D-myo-inositol 4-phosphate <=> ADP + 1-Phosphatidyl-D-myo-inositol 4,5-bisphosphate (R03469, EC 2.7.1.68). Catalysed by 1-phosphatidylinositol-4-phosphate 5-kinase: pip5k1ca (108919914), 108921682, pip5k1ab (108923776), pip5k1bb (108939001); phosphatidylinositol-4-phosphate 5-kinase-like protein 1: pip5kl1 (108921866), pip5kl1 (108922655).
3) 1-Phosphatidyl-D-myo-inositol 4,5-bisphosphate <=> D-myo-Inositol 1,4,5-trisphosphate. 1-Phosphatidyl-D-myo-inositol 4,5-bisphosphate + H2O <=> D-myo-Inositol 1,4,5-trisphosphate + 1,2-Diacyl-sn-glycerol (R03435, EC 3.1.4.11). Catalysed by phosphatidylinositol phospholipase C, gamma-1: 108926447, 108932661, plcg1 (108936962); phosphatidylinositol phospholipase C, delta: 108919945, plcd4a (108924218), 108928009, plcd1a (108934038), 108941601; phosphatidylinositol phospholipase C, beta: plcb2 (108919358), plcb1 (108922946), plcb3 (108925497), plcb1l (108929291), plcb4b (108929356); phosphatidylinositol phospholipase C, gamma-2: 108926548, plcg2 (108926652); phosphatidylinositol phospholipase C, epsilon: plce1 (108939627); phosphatidylinositol phospholipase C, eta: plch1 (108924653), plch2a (108924918).
4) D-myo-Inositol 1,4,5-trisphosphate <=> 1D-myo-Inositol 1,3,4,5-tetrakisphosphate. ATP + D-myo-Inositol 1,4,5-trisphosphate <=> ADP + 1D-myo-Inositol 1,3,4,5-tetrakisphosphate (R03433, EC 2.7.1.127). Catalysed by 1D-myo-inositol-triphosphate 3-kinase: itpka (108919338), itpkb (108928443), 108932170.

Inositol phosphate metabolism, Ins(1,3,4,5)P4 => Ins(1,3,4)P3 => myo-inositol (module M00131, complete in this genome):
1) 1D-myo-Inositol 1,3,4,5-tetrakisphosphate <=> 1D-myo-Inositol 1,3,4-trisphosphate. 1D-myo-Inositol 1,3,4,5-tetrakisphosphate + H2O <=> 1D-myo-Inositol 1,3,4-trisphosphate + Orthophosphate (R03430, EC 3.1.3.56). Catalysed by inositol polyphosphate 5-phosphatase INPP5A: inpp5a (108925820), inpp5l (108929551); inositol polyphosphate 5-phosphatase INPP5J/K: 108921220, inpp5ja (108930655), inpp5jb (108932557), inpp5ka (108933464).
2) 1D-myo-Inositol 1,3,4-trisphosphate <=> D-myo-Inositol 3,4-bisphosphate. 1D-myo-Inositol 1,3,4-trisphosphate + H2O <=> D-myo-Inositol 3,4-bisphosphate + Orthophosphate (R03427, EC 3.1.3.57). Catalysed by inositol polyphosphate 1-phosphatase: inpp1 (108918545), inpp1 (108927928).
3) D-myo-Inositol 3,4-bisphosphate <=> 1D-myo-Inositol 3-phosphate. D-myo-Inositol 3,4-bisphosphate + H2O <=> 1D-myo-Inositol 3-phosphate + Orthophosphate (R04372, EC 3.1.3.66). Catalysed by inositol polyphosphate-4-phosphatase: 108920556, inpp4b (108924462), inpp4aa (108933221).
4) 1D-myo-Inositol 3-phosphate <=> myo-Inositol. 1D-myo-Inositol 3-phosphate + H2O <=> myo-Inositol + Orthophosphate (R01187, EC 3.1.3.25). Catalysed by myo-inositol-1(or 4)-monophosphatase: impa2 (108927579), 108937499, 108937532, 108942203.

Glycosaminoglycan biosynthesis, linkage tetrasaccharide (module M00057, complete in this genome):
1) [Protein]-L-serine <=> (Xyl)1 (Ser)1. UDP-D-xylose + [Protein]-L-serine <=> UDP + G00154 (R05925, EC 2.4.2.26). Catalysed by protein xylosyltransferase: xylt1 (108926485).
2) (Xyl)1 (Ser)1 <=> (Gal)1 (Xyl)1 (Ser)1. UDP-D-galactose + G00154 <=> UDP + G00155 (R05926, EC 2.4.1.133). Catalysed by xylosylprotein 4-beta-galactosyltransferase: b4galt7 (108923004).
3) (Gal)1 (Xyl)1 (Ser)1 <=> (Gal)2 (Xyl)1 (Ser)1. UDP-D-galactose + G00155 <=> UDP + G00156 (R05927, EC 2.4.1.134). Catalysed by galactosylxylosylprotein 3-beta-galactosyltransferase: b3galt6 (108938192).
4) (Gal)2 (Xyl)1 (Ser)1 <=> (Gal)2 (GlcA)1 (Xyl)1 (Ser)1. UDP-D-glucuronate + G00156 <=> UDP + G00157 (R05928, EC 2.4.1.135). Catalysed by galactosylgalactosylxylosylprotein 3-beta-glucuronosyltransferase 3: b3gat3 (108925220).

Melatonin biosynthesis, animals, tryptophan => serotonin => melatonin (module M00037, complete in this genome):
1) L-Tryptophan <=> 5-Hydroxy-L-tryptophan. Tetrahydrobiopterin + L-Tryptophan + Oxygen <=> 5-Hydroxy-L-tryptophan + Dihydrobiopterin + H2O (R01814, EC 1.14.16.4). Catalysed by tryptophan 5-monooxygenase: tph2 (108936426), 108941264, 108942210.
2) 5-Hydroxy-L-tryptophan <=> Serotonin. 5-Hydroxy-L-tryptophan <=> Serotonin + CO2 (R02701, EC 4.1.1.28). Catalysed by aromatic-L-amino-acid/L-tryptophan decarboxylase: ddc (108940501).
3) Serotonin <=> N-Acetylserotonin. Acetyl-CoA + Serotonin <=> CoA + N-Acetylserotonin (R02911, EC 2.3.1.87). Catalysed by arylalkylamine N-acetyltransferase: aanat2 (108935849), aanat1 (108939955).
4) N-Acetylserotonin <=> Melatonin. S-Adenosyl-L-methionine + N-Acetylserotonin <=> S-Adenosyl-L-homocysteine + Melatonin (R03130, EC 2.1.1.4). Catalysed by acetylserotonin O-methyltransferase: asmt2 (108920780), asmt (108929286).

Catecholamine biosynthesis, tyrosine => dopamine => noradrenaline => adrenaline (module M00042, complete in this genome):
1) L-Tyrosine <=> 3,4-Dihydroxy-L-phenylalanine. L-Tyrosine + Oxygen <=> 3,4-Dihydroxy-L-phenylalanine + H2O (R00731, EC 1.14.18.1). Catalysed by tyrosinase: 108923732, tyr (108932465).
2) 3,4-Dihydroxy-L-phenylalanine <=> Dopamine. 3,4-Dihydroxy-L-phenylalanine <=> Dopamine + CO2 (R02080, EC 4.1.1.28). Catalysed by aromatic-L-amino-acid/L-tryptophan decarboxylase: ddc.
3) Dopamine <=> L-Noradrenaline. Dopamine + 2 Ascorbate + Oxygen <=> L-Noradrenaline + 2 Monodehydroascorbate + H2O (R02535, EC 1.14.17.1). Catalysed by dopamine beta-monooxygenase: dbh (108934136).
4) L-Noradrenaline <=> L-Adrenaline. S-Adenosyl-L-methionine + L-Noradrenaline <=> S-Adenosyl-L-homocysteine + L-Adrenaline (R02533, EC 2.1.1.28). Catalysed by phenylethanolamine N-methyltransferase: pnmt (108919132).

Histidine degradation, histidine => N-formiminoglutamate => glutamate (module M00045, complete in this genome):
1) L-Histidine <=> Urocanate. L-Histidine <=> Urocanate + Ammonia (R01168, EC 4.3.1.3). Catalysed by histidine ammonia-lyase: hal (108926657).
2) Urocanate <=> 4-Imidazolone-5-propanoate. 4-Imidazolone-5-propanoate <=> Urocanate + H2O (R02914, EC 4.2.1.49). Catalysed by urocanate hydratase: uroc1 (108936947).
3) 4-Imidazolone-5-propanoate <=> N-Formimino-L-glutamate. 4-Imidazolone-5-propanoate + H2O <=> N-Formimino-L-glutamate (R02288, EC 3.5.2.7). Catalysed by imidazolonepropionase: amdhd1 (108926658).
4) N-Formimino-L-glutamate <=> N-Formyl-L-glutamate. Reaction R02286. No gene is listed for this step.
5) N-Formyl-L-glutamate <=> L-Glutamate. Reaction R00525. No gene is listed for this step.
Alternative to steps 4-5: N-Formimino-L-glutamate <=> L-Glutamate. 5-Formiminotetrahydrofolate + L-Glutamate <=> Tetrahydrofolate + N-Formimino-L-glutamate (R02287, EC 2.1.2.5). Catalysed by glutamate formiminotransferase / formiminotetrahydrofolate cyclodeaminase: ftcd (108924266).

Coenzyme A biosynthesis, pantothenate => CoA (module M00120, complete in this genome):
1) Pantothenate <=> D-4'-Phosphopantothenate. Reaction R03018. No gene is listed for this step.
2) D-4'-Phosphopantothenate <=> (R)-4'-Phosphopantothenoyl-L-cysteine. ATP + D-4'-Phosphopantothenate + L-Cysteine <=> AMP + Diphosphate + (R)-4'-Phosphopantothenoyl-L-cysteine (R04230, EC 6.3.2.51). Catalysed by phosphopantothenate---cysteine ligase (ATP): ppcs (108918354).
3) (R)-4'-Phosphopantothenoyl-L-cysteine <=> Pantetheine 4'-phosphate. (R)-4'-Phosphopantothenoyl-L-cysteine <=> Pantetheine 4'-phosphate + CO2 (R03269, EC 4.1.1.36). Catalysed by phosphopantothenoylcysteine decarboxylase: ppcdc (108926623).
4) Pantetheine 4'-phosphate <=> Dephospho-CoA. ATP + Pantetheine 4'-phosphate <=> Diphosphate + Dephospho-CoA (R03035, EC 2.7.7.3). Catalysed by phosphopantetheine adenylyltransferase / dephospho-CoA kinase: coasy (108928136).
5) Dephospho-CoA <=> CoA. ATP + Dephospho-CoA <=> ADP + CoA (R00130, EC 2.7.1.24). Catalysed by dephospho-CoA kinase: dcakd (108928160); phosphopantetheine adenylyltransferase / dephospho-CoA kinase: coasy.

Glycine cleavage system (module M00621, complete in this genome):
1) Glycine + Lipoylprotein <=> [Protein]-S8-aminomethyldihydrolipoyllysine + CO2 (R03425, EC 1.4.4.2). Catalysed by glycine cleavage system P protein (glycine dehydrogenase): gldc (108930972).
2) [Protein]-S8-aminomethyldihydrolipoyllysine + Tetrahydrofolate <=> Dihydrolipoylprotein + 5,10-Methylenetetrahydrofolate + Ammonia (R04125, EC 2.1.2.10). Catalysed by glycine cleavage system T protein (aminomethyltransferase): amt (108925606).
3) Dihydrolipoylprotein <=> Lipoylprotein. Dihydrolipoylprotein + NAD+ <=> Lipoylprotein + NADH + H+ (R03815, EC 1.8.1.4). Catalysed by dihydrolipoyl dehydrogenase: dld.
4) From the substrate of step 2: Glycine + Tetrahydrofolate <=> Ammonia + 5,10-Methylenetetrahydrofolate. Glycine + Tetrahydrofolate + NAD+ <=> 5,10-Methylenetetrahydrofolate + Ammonia + CO2 + NADH + H+ (R01221, EC 1.4.1.27). Catalysed by glycine cleavage system P protein (glycine dehydrogenase): gldc; dihydrolipoyl dehydrogenase: dld; glycine cleavage system T protein (aminomethyltransferase): amt; glycine cleavage system H protein: gcshb (108934659).

Galactose degradation, Leloir pathway, galactose => alpha-D-glucose-1P (module M00632, complete in this genome):
1) D-Galactose <=> alpha-D-Galactose (R10619, EC 5.1.3.3). Catalysed by aldose 1-epimerase: galm (108926956).
2) alpha-D-Galactose <=> alpha-D-Galactose 1-phosphate. ATP + alpha-D-Galactose <=> ADP + alpha-D-Galactose 1-phosphate (R01092, EC 2.7.1.6). Catalysed by galactokinase: galk1 (108939971).
3) alpha-D-Galactose 1-phosphate + UDP-glucose <=> UDP-alpha-D-galactose + D-Glucose 1-phosphate. UDP-glucose + alpha-D-Galactose 1-phosphate <=> D-Glucose 1-phosphate + UDP-alpha-D-galactose (R00955, EC 2.7.7.12). Catalysed by UDPglucose--hexose-1-phosphate uridylyltransferase: galt (108936019).
4) UDP-alpha-D-galactose <=> UDP-glucose. UDP-glucose <=> UDP-alpha-D-galactose (R00291, EC 5.1.3.2). Catalysed by UDP-glucose 4-epimerase: gale (108931263).

Sulfoglycolipids biosynthesis, ceramide/1-alkyl-2-acylglycerol => sulfatide/seminolipid (module M00067, complete in this genome):
1) N-Acylsphingosine <=> Galactosylceramide. UDP-alpha-D-galactose + N-Acylsphingosine <=> UDP + Galactosylceramide (R01500, EC 2.4.1.47). Catalysed by ceramide galactosyltransferase: ugt8 (108924325).
2) Galactosylceramide <=> Sulfatide. 3'-Phosphoadenylyl sulfate + Galactosylceramide <=> Adenosine 3',5'-bisphosphate + Sulfatide (R04017, EC 2.8.2.11). Catalysed by galactosylceramide sulfotransferase: gal3st1a (108932545), 108932879.
3) New starting compound: 1-Alkyl-2-acylglycerol <=> Galactosyl-1-alkyl-2-acylglycerol. 1-Alkyl-2-acylglycerol + UDP-alpha-D-galactose <=> Galactosyl-1-alkyl-2-acylglycerol + UDP (R10804, EC 2.4.1.47). Catalysed by ceramide galactosyltransferase: ugt8.
4) Galactosyl-1-alkyl-2-acylglycerol <=> Seminolipid. 3'-Phosphoadenylyl sulfate + Galactosyl-1-alkyl-2-acylglycerol <=> Adenosine 3',5'-bisphosphate + Seminolipid (R10805, EC 2.8.2.11). Catalysed by galactosylceramide sulfotransferase: gal3st1a, 108932879.

Dermatan sulfate degradation (module M00076, complete in this genome):
1) Dermatan sulfate <=> (GalNAc)2 (GlcA)1 (LIdoA)1 (S)3. Reaction R07820. No gene is listed for this step.
2) (GalNAc)2 (GlcA)1 (LIdoA)1 (S)3 <=> (GalNAc)2 (GlcA)1 (LIdoA)1 (S)2. G13041 + H2O <=> G13042 + Sulfate (R07821, EC 3.1.6.13). Catalysed by iduronate 2-sulfatase: ids.
3) (GalNAc)2 (GlcA)1 (LIdoA)1 (S)2 <=> (GalNAc)2 (GlcA)1 (S)2. G13042 + H2O <=> G12336 + L-Iduronic acid (R07822, EC 3.2.1.76). Catalysed by L-iduronidase: idua.
4) (GalNAc)2 (GlcA)1 (S)2 <=> (GalNAc)2 (GlcA)1 (S)1. G12336 + H2O <=> G13043 + Sulfate (R07823, EC 3.1.6.12). Catalysed by arylsulfatase B: arsb (108925070).
5) (GalNAc)2 (GlcA)1 (S)1 <=> DWA-2. G13043 + H2O <=> DWA-2 + N-Acetylgalactosamine (R07824, EC 3.2.1.35). Catalysed by hyaluronoglucosaminidase: 108918700, 108918701, 108925563, hyal3 (108925573), hyal6 (108931432), hyal4 (108931489), 108931498, 108933814, hyal1 (108933821), 108940242.

Fatty acid biosynthesis, initiation (module M00082, complete in this genome):
1) Acetyl-CoA <=> Malonyl-CoA. ATP + Acetyl-CoA + HCO3- <=> ADP + Orthophosphate + Malonyl-CoA (R00742, EC 6.4.1.2). Catalysed by acetyl-CoA carboxylase / biotin carboxylase 2: acacb (108932552); acetyl-CoA carboxylase / biotin carboxylase 1: acaca (108921661).
2) Malonyl-CoA <=> Malonyl-[acyl-carrier protein]. Malonyl-CoA + Acyl-carrier protein <=> CoA + Malonyl-[acyl-carrier protein] (R01626, EC 2.3.1.39, 2.3.1.85). Catalysed by [acyl-carrier-protein] S-malonyltransferase: mcat (108931657); fatty acid synthase, animal type: fasn.
3) From the substrate of step 1: Acetyl-CoA <=> Acetyl-[acyl-carrier protein]. Acetyl-CoA + Acyl-carrier protein <=> CoA + Acetyl-[acyl-carrier protein] (R01624, EC 2.3.1.85). Catalysed by fatty acid synthase, animal type: fasn.
4) Acetyl-[acyl-carrier protein] + Malonyl-[acyl-carrier protein] <=> Acetoacetyl-[acp]. Reaction R04355 (fasn, oxsm), as in step 1 of module M00083.

Triacylglycerol biosynthesis (module M00089, complete in this genome):
1) sn-Glycerol 3-phosphate <=> 1-Acyl-sn-glycerol 3-phosphate. sn-Glycerol 3-phosphate + Acyl-CoA <=> 1-Acyl-sn-glycerol 3-phosphate + CoA (R00851, EC 2.3.1.15). Catalysed by glycerol-3-phosphate O-acyltransferase 1/2: gpat2 (108940301), gpam (108940461); glycerol-3-phosphate O-acyltransferase 3/4: gpat4 (108923630), gpat4 (108929533), gpat3 (108932082).
2) 1-Acyl-sn-glycerol 3-phosphate <=> Phosphatidate. Phosphatidate + CoA <=> 1-Acyl-sn-glycerol 3-phosphate + Acyl-CoA (R02241, EC 2.3.1.51). Catalysed by lysophosphatidate acyltransferase: agpat2 (108925110), 108938569; lysocardiolipin and lysophospholipid acyltransferase: lclat1 (108940557); lysophospholipid acyltransferase 1/2: mboat2a (108922864), mboat2b (108929365), mboat1 (108940722); lysophosphatidic acid acyltransferase / lysophosphatidylinositol acyltransferase: agpat3 (108926917), agpat4 (108942743); lysophosphatidiate acyltransferase: agpat5 (108932683).
3) Phosphatidate <=> 1,2-Diacyl-sn-glycerol. Phosphatidate + H2O <=> 1,2-Diacyl-sn-glycerol + Orthophosphate (R02239, EC 3.1.3.4). Catalysed by phospholipid phosphatase: plpp1a (108925052), plpp1b (108938114); phosphatidate phosphatase LPIN: lpin1a (108923706), lpin1 (108924091), 108937562.
4) 1,2-Diacyl-sn-glycerol <=> Triacylglycerol. Triacylglycerol + CoA <=> 1,2-Diacyl-sn-glycerol + Acyl-CoA (R02251, EC 2.3.1.20). Catalysed by diacylglycerol O-acyltransferase 2: dgat2 (108936020).

UDP-GlcNAc biosynthesis, eukaryotes, Fru-6P => UDP-GlcNAc (module M00892, complete in this genome):
1) D-Fructose 6-phosphate <=> D-Glucosamine 6-phosphate. L-Glutamine + D-Fructose 6-phosphate <=> L-Glutamate + D-Glucosamine 6-phosphate (R00768, EC 2.6.1.16). Catalysed by glutamine---fructose-6-phosphate transaminase (isomerizing): gfpt1 (108929527), gfpt2 (108936852).
2) D-Glucosamine 6-phosphate <=> N-Acetyl-D-glucosamine 6-phosphate. Acetyl-CoA + D-Glucosamine 6-phosphate <=> CoA + N-Acetyl-D-glucosamine 6-phosphate (R02058, EC 2.3.1.4). Catalysed by glucosamine-phosphate N-acetyltransferase: gnpnat1 (108919348).
